ectocyc_23_juillet_correct_with_REVERSE (sthiele/pyasp): inositol diphosphates biosynthesis
Organism: an organism or community that the file does not name
6 reactions.
The model file names no subsystems; reactions are grouped by the subsystem or pathway that their identifiers have in BiGG, VMH, KEGG or MetaCyc, so a group may be only a fragment of its pathway.

1. RXN-10979
   5-diphospho-1D-myo-inositol (1,2,3,4,6)pentakisphosphate: C6H7O27P7 + ATP: C10H12N5O13P3 → 3,5-bisdiphosphoinositol-1D-myo-inositol (2,3,4,6)tetrakisphosphate: C6H7O30P8 + ADP: C10H12N5O10P2  (CCO-CYTOSOL)

2. ATP:1D-myo-inositol-hexakisphosphate phosphotransferase (RXN-10972)
   H+: H + 1D-myo-inositol 1,2,3,4,5,6-hexakisphosphate: C6H6O24P6 + ATP: C10H12N5O13P3 → 1-diphospho-1D-myo-inositol (2,3,4,5,6)pentakisphosphate: C6H7O27P7 + ADP: C10H12N5O10P2  (CCO-CYTOSOL)

3. ATP:1D-myo-inositol 1-diphosphate 2,3,4,5,6-pentakisphosphate 5-phosphotransferase (RXN-10974)
   1-diphospho-1D-myo-inositol (2,3,4,5,6)pentakisphosphate: C6H7O27P7 + ATP: C10H12N5O13P3 → 1,5-bisdiphosphoinositol-1D-myo-inositol (2,3,4,6)tetrakisphosphate: C6H7O30P8 + ADP: C10H12N5O10P2  (CCO-CYTOSOL)

4. RXN-10971
   H+: H + 1D-myo-inositol 1,2,3,4,5,6-hexakisphosphate: C6H6O24P6 + ATP: C10H12N5O13P3 → 3-diphospho-1D-myo-inositol (1,2,4,5,6)pentakisphosphate: C6H7O27P7 + ADP: C10H12N5O10P2  (CCO-CYTOSOL)

5. RXN-10973
   3-diphospho-1D-myo-inositol (1,2,4,5,6)pentakisphosphate: C6H7O27P7 + ATP: C10H12N5O13P3 → 3,5-bisdiphosphoinositol-1D-myo-inositol (2,3,4,6)tetrakisphosphate: C6H7O30P8 + ADP: C10H12N5O10P2  (CCO-CYTOSOL)

6. ATP:1D-myo-inositol-hexakisphosphate 5-phosphotransferase (RXN-4941)
   D-myo-inositol (1,3,4,5,6)-pentakisphosphate: C6H7O21P5 + ATP: C10H12N5O13P3 → a diphospho-1D-myo-inositol tetrakisphosphate: C6H7O24P6 + ADP: C10H12N5O10P2  (CCO-CYTOSOL)